Organism: Homo sapiens

Associated metabolites
PA(22:4(7Z,10Z,13Z,16Z)/20:4(5Z,8Z,11Z,14Z)-OH(18R)); PA(22:4(7Z,10Z,13Z,16Z)/20:4(5Z,8Z,11Z,14Z)-OH(19S)); PA(22:4(7Z,10Z,13Z,16Z)/20:4(5Z,8Z,11Z,14Z)-OH(20)); PA(22:4(7Z,10Z,13Z,16Z)/20:4(6E,8Z,11Z,13E)-2OH(5S,15S)); PA(22:4(7Z,10Z,13Z,16Z)/20:4(6E,8Z,11Z,14Z)+=O(5)); PA(22:4(7Z,10Z,13Z,16Z)/20:4(6E,8Z,11Z,14Z)-OH(5S)); PA(22:4(7Z,10Z,13Z,16Z)/20:4(6Z,8E,10E,14Z)-2OH(5S,12R)); PA(22:4(7Z,10Z,13Z,16Z)/20:4(7E,9E,11Z,13E)-3OH(5S,6R,15S)); PA(22:4(7Z,10Z,13Z,16Z)/20:4(8Z,11Z,14Z,17Z)); PA(22:4(7Z,10Z,13Z,16Z)/20:4(8Z,11Z,14Z,17Z)-2OH(5S,6R)); PA(22:4(7Z,10Z,13Z,16Z)/20:5(5Z,8Z,10E,14Z,17Z)-OH(12)); PA(22:4(7Z,10Z,13Z,16Z)/20:5(5Z,8Z,11Z,14Z,16E)-OH(18)); PA(22:4(7Z,10Z,13Z,16Z)/20:5(5Z,8Z,11Z,14Z,16E)-OH(18R)); PA(22:4(7Z,10Z,13Z,16Z)/20:5(5Z,8Z,11Z,14Z,17Z)); PA(22:4(7Z,10Z,13Z,16Z)/20:5(6E,8Z,11Z,14Z,17Z)-OH(5)); PA(22:4(7Z,10Z,13Z,16Z)/20:5(7Z,9Z,11E,13E,17Z)-3OH(5,6,15)); PA(22:4(7Z,10Z,13Z,16Z)/22:0); PA(22:4(7Z,10Z,13Z,16Z)/22:1(13Z)); PA(22:4(7Z,10Z,13Z,16Z)/22:2(13Z,16Z)); PA(22:4(7Z,10Z,13Z,16Z)/22:4(7Z,10Z,13Z,16Z)); PA(22:4(7Z,10Z,13Z,16Z)/22:5(4Z,7Z,10Z,13Z,16Z)); PA(22:4(7Z,10Z,13Z,16Z)/22:5(4Z,7Z,10Z,13Z,19Z)-O(16,17)); PA(22:4(7Z,10Z,13Z,16Z)/22:5(7Z,10Z,13Z,16Z,19Z)); PA(22:4(7Z,10Z,13Z,16Z)/22:6(4Z,7Z,10Z,12E,16Z,19Z)-OH(14)); PA(22:4(7Z,10Z,13Z,16Z)/22:6(4Z,7Z,10Z,13E,15E,19Z)-OH(17)); PA(22:4(7Z,10Z,13Z,16Z)/22:6(4Z,7Z,10Z,13Z,16Z,19Z)); PA(22:4(7Z,10Z,13Z,16Z)/22:6(4Z,7Z,11E,13Z,15E,19Z)-2OH(10S,17)); PA(22:4(7Z,10Z,13Z,16Z)/22:6(4Z,8Z,10Z,13Z,16Z,19Z)-OH(7)); PA(22:4(7Z,10Z,13Z,16Z)/22:6(5Z,7Z,10Z,13Z,16Z,19Z)-OH(4)); PA(22:4(7Z,10Z,13Z,16Z)/22:6(5Z,8E,10Z,13Z,15E,19Z)-2OH(7S, 17S)); PA(22:4(7Z,10Z,13Z,16Z)/24:0); PA(22:4(7Z,10Z,13Z,16Z)/24:1(15Z)); PA(22:4(7Z,10Z,13Z,16Z)/5-iso PGF2VI); PA(22:4(7Z,10Z,13Z,16Z)/6 keto-PGF1alpha); PA(22:4(7Z,10Z,13Z,16Z)/LTE4); PA(22:4(7Z,10Z,13Z,16Z)/PGD1); PA(22:4(7Z,10Z,13Z,16Z)/PGD2); PA(22:4(7Z,10Z,13Z,16Z)/PGE1); PA(22:4(7Z,10Z,13Z,16Z)/PGE2); PA(22:4(7Z,10Z,13Z,16Z)/PGF1alpha); PA(22:4(7Z,10Z,13Z,16Z)/PGF2alpha); PA(22:4(7Z,10Z,13Z,16Z)/PGJ2); PA(22:4(7Z,10Z,13Z,16Z)/TXB2); PA(22:5(4Z,7Z,10Z,13Z,16Z)/14:0); PA(22:5(4Z,7Z,10Z,13Z,16Z)/14:1(9Z)); PA(22:5(4Z,7Z,10Z,13Z,16Z)/15:0); PA(22:5(4Z,7Z,10Z,13Z,16Z)/16:0); PA(22:5(4Z,7Z,10Z,13Z,16Z)/16:1(9Z)); PA(22:5(4Z,7Z,10Z,13Z,16Z)/18:0); PA(22:5(4Z,7Z,10Z,13Z,16Z)/18:1(11Z)); PA(22:5(4Z,7Z,10Z,13Z,16Z)/18:1(12Z)-2OH(9,10)); PA(22:5(4Z,7Z,10Z,13Z,16Z)/18:1(12Z)-O(9S,10R)); PA(22:5(4Z,7Z,10Z,13Z,16Z)/18:1(9Z)); PA(22:5(4Z,7Z,10Z,13Z,16Z)/18:1(9Z)-O(12,13)); PA(22:5(4Z,7Z,10Z,13Z,16Z)/18:2(10E,12Z)+=O(9)); PA(22:5(4Z,7Z,10Z,13Z,16Z)/18:2(9Z,11E)+=O(13)); PA(22:5(4Z,7Z,10Z,13Z,16Z)/18:2(9Z,12Z)); PA(22:5(4Z,7Z,10Z,13Z,16Z)/18:3(10,12,15)-OH(9)); PA(22:5(4Z,7Z,10Z,13Z,16Z)/18:3(6Z,9Z,12Z)); PA(22:5(4Z,7Z,10Z,13Z,16Z)/18:3(9,11,15)-OH(13)); PA(22:5(4Z,7Z,10Z,13Z,16Z)/18:3(9Z,12Z,15Z)); PA(22:5(4Z,7Z,10Z,13Z,16Z)/18:4(6Z,9Z,12Z,15Z)); PA(22:5(4Z,7Z,10Z,13Z,16Z)/20:0); PA(22:5(4Z,7Z,10Z,13Z,16Z)/20:1(11Z)); PA(22:5(4Z,7Z,10Z,13Z,16Z)/20:2(11Z,14Z)); PA(22:5(4Z,7Z,10Z,13Z,16Z)/20:3(5Z,11Z,14Z)-O(8,9)); PA(22:5(4Z,7Z,10Z,13Z,16Z)/20:3(5Z,8Z,11Z)); PA(22:5(4Z,7Z,10Z,13Z,16Z)/20:3(5Z,8Z,11Z)-O(14R,15S)); PA(22:5(4Z,7Z,10Z,13Z,16Z)/20:3(5Z,8Z,14Z)-O(11S,12R)); PA(22:5(4Z,7Z,10Z,13Z,16Z)/20:3(6,8,11)-OH(5)); PA(22:5(4Z,7Z,10Z,13Z,16Z)/20:3(8Z,11Z,14Z)); PA(22:5(4Z,7Z,10Z,13Z,16Z)/20:3(8Z,11Z,14Z)-2OH(5,6)); PA(22:5(4Z,7Z,10Z,13Z,16Z)/20:3(8Z,11Z,14Z)-O(5,6)); PA(22:5(4Z,7Z,10Z,13Z,16Z)/20:4(5E,8Z,12Z,14Z)-OH(11R)); PA(22:5(4Z,7Z,10Z,13Z,16Z)/20:4(5Z,7E,11Z,14Z)-OH(9)); PA(22:5(4Z,7Z,10Z,13Z,16Z)/20:4(5Z,8Z,10E,14Z)-OH(12S)); PA(22:5(4Z,7Z,10Z,13Z,16Z)/20:4(5Z,8Z,11Z,13E)+=O(15)); PA(22:5(4Z,7Z,10Z,13Z,16Z)/20:4(5Z,8Z,11Z,13E)-OH(15S)); PA(22:5(4Z,7Z,10Z,13Z,16Z)/20:4(5Z,8Z,11Z,14Z)); PA(22:5(4Z,7Z,10Z,13Z,16Z)/20:4(5Z,8Z,11Z,14Z)-OH(16R)); PA(22:5(4Z,7Z,10Z,13Z,16Z)/20:4(5Z,8Z,11Z,14Z)-OH(18R)); PA(22:5(4Z,7Z,10Z,13Z,16Z)/20:4(5Z,8Z,11Z,14Z)-OH(19S)); PA(22:5(4Z,7Z,10Z,13Z,16Z)/20:4(5Z,8Z,11Z,14Z)-OH(20)); PA(22:5(4Z,7Z,10Z,13Z,16Z)/20:4(6E,8Z,11Z,13E)-2OH(5S,15S)); PA(22:5(4Z,7Z,10Z,13Z,16Z)/20:4(6E,8Z,11Z,14Z)+=O(5)); PA(22:5(4Z,7Z,10Z,13Z,16Z)/20:4(6E,8Z,11Z,14Z)-OH(5S)); PA(22:5(4Z,7Z,10Z,13Z,16Z)/20:4(6Z,8E,10E,14Z)-2OH(5S,12R)); PA(22:5(4Z,7Z,10Z,13Z,16Z)/20:4(7E,9E,11Z,13E)-3OH(5S,6R,15S)); PA(22:5(4Z,7Z,10Z,13Z,16Z)/20:4(8Z,11Z,14Z,17Z)); PA(22:5(4Z,7Z,10Z,13Z,16Z)/20:4(8Z,11Z,14Z,17Z)-2OH(5S,6R)); PA(22:5(4Z,7Z,10Z,13Z,16Z)/20:5(5Z,8Z,10E,14Z,17Z)-OH(12)); PA(22:5(4Z,7Z,10Z,13Z,16Z)/20:5(5Z,8Z,11Z,14Z,16E)-OH(18)); PA(22:5(4Z,7Z,10Z,13Z,16Z)/20:5(5Z,8Z,11Z,14Z,16E)-OH(18R)); PA(22:5(4Z,7Z,10Z,13Z,16Z)/20:5(5Z,8Z,11Z,14Z,17Z)); PA(22:5(4Z,7Z,10Z,13Z,16Z)/20:5(6E,8Z,11Z,14Z,17Z)-OH(5)); PA(22:5(4Z,7Z,10Z,13Z,16Z)/20:5(7Z,9Z,11E,13E,17Z)-3OH(5,6,15)); PA(22:5(4Z,7Z,10Z,13Z,16Z)/22:0); PA(22:5(4Z,7Z,10Z,13Z,16Z)/22:1(13Z)); PA(22:5(4Z,7Z,10Z,13Z,16Z)/22:2(13Z,16Z)); PA(22:5(4Z,7Z,10Z,13Z,16Z)/22:4(7Z,10Z,13Z,16Z)); PA(22:5(4Z,7Z,10Z,13Z,16Z)/22:5(4Z,7Z,10Z,13Z,16Z)); PA(22:5(4Z,7Z,10Z,13Z,16Z)/22:5(4Z,7Z,10Z,13Z,19Z)-O(16,17)); PA(22:5(4Z,7Z,10Z,13Z,16Z)/22:5(7Z,10Z,13Z,16Z,19Z)); PA(22:5(4Z,7Z,10Z,13Z,16Z)/22:6(4Z,7Z,10Z,12E,16Z,19Z)-OH(14)); PA(22:5(4Z,7Z,10Z,13Z,16Z)/22:6(4Z,7Z,10Z,13E,15E,19Z)-OH(17)); PA(22:5(4Z,7Z,10Z,13Z,16Z)/22:6(4Z,7Z,10Z,13Z,16Z,19Z)); PA(22:5(4Z,7Z,10Z,13Z,16Z)/22:6(4Z,7Z,11E,13Z,15E,19Z)-2OH(10S,17)); PA(22:5(4Z,7Z,10Z,13Z,16Z)/22:6(4Z,8Z,10Z,13Z,16Z,19Z)-OH(7)); PA(22:5(4Z,7Z,10Z,13Z,16Z)/22:6(5Z,7Z,10Z,13Z,16Z,19Z)-OH(4)); PA(22:5(4Z,7Z,10Z,13Z,16Z)/22:6(5Z,8E,10Z,13Z,15E,19Z)-2OH(7S, 17S)); PA(22:5(4Z,7Z,10Z,13Z,16Z)/24:0); PA(22:5(4Z,7Z,10Z,13Z,16Z)/24:1(15Z)); PA(22:5(4Z,7Z,10Z,13Z,16Z)/5-iso PGF2VI); PA(22:5(4Z,7Z,10Z,13Z,16Z)/6 keto-PGF1alpha); PA(22:5(4Z,7Z,10Z,13Z,16Z)/LTE4); PA(22:5(4Z,7Z,10Z,13Z,16Z)/PGD1); PA(22:5(4Z,7Z,10Z,13Z,16Z)/PGD2); PA(22:5(4Z,7Z,10Z,13Z,16Z)/PGE1); PA(22:5(4Z,7Z,10Z,13Z,16Z)/PGE2); PA(22:5(4Z,7Z,10Z,13Z,16Z)/PGF1alpha); PA(22:5(4Z,7Z,10Z,13Z,16Z)/PGF2alpha); PA(22:5(4Z,7Z,10Z,13Z,16Z)/PGJ2); PA(22:5(4Z,7Z,10Z,13Z,16Z)/TXB2); PA(22:5(4Z,7Z,10Z,13Z,19Z)-O(16,17)/10:0); PA(22:5(4Z,7Z,10Z,13Z,19Z)-O(16,17)/12:0); PA(22:5(4Z,7Z,10Z,13Z,19Z)-O(16,17)/13:0); PA(22:5(4Z,7Z,10Z,13Z,19Z)-O(16,17)/14:0); PA(22:5(4Z,7Z,10Z,13Z,19Z)-O(16,17)/14:1(9Z)); PA(22:5(4Z,7Z,10Z,13Z,19Z)-O(16,17)/15:0); PA(22:5(4Z,7Z,10Z,13Z,19Z)-O(16,17)/16:0); PA(22:5(4Z,7Z,10Z,13Z,19Z)-O(16,17)/16:1(9Z)); PA(22:5(4Z,7Z,10Z,13Z,19Z)-O(16,17)/17:0); PA(22:5(4Z,7Z,10Z,13Z,19Z)-O(16,17)/18:0); PA(22:5(4Z,7Z,10Z,13Z,19Z)-O(16,17)/18:1(11Z)); PA(22:5(4Z,7Z,10Z,13Z,19Z)-O(16,17)/18:1(9Z)); PA(22:5(4Z,7Z,10Z,13Z,19Z)-O(16,17)/18:2(9Z,11Z)); PA(22:5(4Z,7Z,10Z,13Z,19Z)-O(16,17)/18:2(9Z,12Z)); PA(22:5(4Z,7Z,10Z,13Z,19Z)-O(16,17)/18:3(6Z,9Z,12Z)); PA(22:5(4Z,7Z,10Z,13Z,19Z)-O(16,17)/18:3(9Z,12Z,15Z)); PA(22:5(4Z,7Z,10Z,13Z,19Z)-O(16,17)/18:4(6Z,9Z,12Z,15Z)); PA(22:5(4Z,7Z,10Z,13Z,19Z)-O(16,17)/19:0); PA(22:5(4Z,7Z,10Z,13Z,19Z)-O(16,17)/19:2(10Z,13Z)); PA(22:5(4Z,7Z,10Z,13Z,19Z)-O(16,17)/20:0); PA(22:5(4Z,7Z,10Z,13Z,19Z)-O(16,17)/20:1(11Z)); PA(22:5(4Z,7Z,10Z,13Z,19Z)-O(16,17)/20:2(11Z,14Z)); PA(22:5(4Z,7Z,10Z,13Z,19Z)-O(16,17)/20:3(5Z,8Z,11Z)); PA(22:5(4Z,7Z,10Z,13Z,19Z)-O(16,17)/20:3(8Z,11Z,14Z)); PA(22:5(4Z,7Z,10Z,13Z,19Z)-O(16,17)/20:4(5Z,8Z,11Z,14Z)); PA(22:5(4Z,7Z,10Z,13Z,19Z)-O(16,17)/20:4(8Z,11Z,14Z,17Z)); PA(22:5(4Z,7Z,10Z,13Z,19Z)-O(16,17)/20:5(5Z,8Z,11Z,14Z,17Z)); PA(22:5(4Z,7Z,10Z,13Z,19Z)-O(16,17)/21:0); PA(22:5(4Z,7Z,10Z,13Z,19Z)-O(16,17)/22:0); PA(22:5(4Z,7Z,10Z,13Z,19Z)-O(16,17)/22:1(13Z)); PA(22:5(4Z,7Z,10Z,13Z,19Z)-O(16,17)/22:2(13Z,16Z)); PA(22:5(4Z,7Z,10Z,13Z,19Z)-O(16,17)/22:4(7Z,10Z,13Z,16Z)); PA(22:5(4Z,7Z,10Z,13Z,19Z)-O(16,17)/22:5(4Z,7Z,10Z,13Z,16Z)); PA(22:5(4Z,7Z,10Z,13Z,19Z)-O(16,17)/22:5(7Z,10Z,13Z,16Z,19Z)); PA(22:5(4Z,7Z,10Z,13Z,19Z)-O(16,17)/22:6(4Z,7Z,10Z,13Z,16Z,19Z)); PA(22:5(4Z,7Z,10Z,13Z,19Z)-O(16,17)/24:0); PA(22:5(4Z,7Z,10Z,13Z,19Z)-O(16,17)/24:1(15Z)); PA(22:5(4Z,7Z,10Z,13Z,19Z)-O(16,17)/2:0); PA(22:5(4Z,7Z,10Z,13Z,19Z)-O(16,17)/8:0); PA(22:5(4Z,7Z,10Z,13Z,19Z)-O(16,17)/a-13:0); PA(22:5(4Z,7Z,10Z,13Z,19Z)-O(16,17)/a-15:0); PA(22:5(4Z,7Z,10Z,13Z,19Z)-O(16,17)/a-17:0); PA(22:5(4Z,7Z,10Z,13Z,19Z)-O(16,17)/a-21:0); PA(22:5(4Z,7Z,10Z,13Z,19Z)-O(16,17)/a-25:0); PA(22:5(4Z,7Z,10Z,13Z,19Z)-O(16,17)/i-12:0); PA(22:5(4Z,7Z,10Z,13Z,19Z)-O(16,17)/i-13:0); PA(22:5(4Z,7Z,10Z,13Z,19Z)-O(16,17)/i-14:0); PA(22:5(4Z,7Z,10Z,13Z,19Z)-O(16,17)/i-15:0); PA(22:5(4Z,7Z,10Z,13Z,19Z)-O(16,17)/i-16:0); PA(22:5(4Z,7Z,10Z,13Z,19Z)-O(16,17)/i-17:0); PA(22:5(4Z,7Z,10Z,13Z,19Z)-O(16,17)/i-18:0); PA(22:5(4Z,7Z,10Z,13Z,19Z)-O(16,17)/i-19:0); PA(22:5(4Z,7Z,10Z,13Z,19Z)-O(16,17)/i-20:0); PA(22:5(4Z,7Z,10Z,13Z,19Z)-O(16,17)/i-21:0); PA(22:5(4Z,7Z,10Z,13Z,19Z)-O(16,17)/i-22:0); PA(22:5(4Z,7Z,10Z,13Z,19Z)-O(16,17)/i-24:0); PA(22:5(4Z,7Z,10Z,13Z,19Z)-O(16,17)/P-16:0); PA(22:5(7Z,10Z,13Z,16Z,19Z)/14:0); PA(22:5(7Z,10Z,13Z,16Z,19Z)/14:1(9Z)); PA(22:5(7Z,10Z,13Z,16Z,19Z)/15:0); PA(22:5(7Z,10Z,13Z,16Z,19Z)/16:0); PA(22:5(7Z,10Z,13Z,16Z,19Z)/16:1(9Z)); PA(22:5(7Z,10Z,13Z,16Z,19Z)/18:0); PA(22:5(7Z,10Z,13Z,16Z,19Z)/18:1(11Z)); PA(22:5(7Z,10Z,13Z,16Z,19Z)/18:1(12Z)-2OH(9,10)); PA(22:5(7Z,10Z,13Z,16Z,19Z)/18:1(12Z)-O(9S,10R)); PA(22:5(7Z,10Z,13Z,16Z,19Z)/18:1(9Z)); PA(22:5(7Z,10Z,13Z,16Z,19Z)/18:1(9Z)-O(12,13)); PA(22:5(7Z,10Z,13Z,16Z,19Z)/18:2(10E,12Z)+=O(9)); PA(22:5(7Z,10Z,13Z,16Z,19Z)/18:2(9Z,11E)+=O(13)); PA(22:5(7Z,10Z,13Z,16Z,19Z)/18:2(9Z,12Z)); PA(22:5(7Z,10Z,13Z,16Z,19Z)/18:3(10,12,15)-OH(9)); PA(22:5(7Z,10Z,13Z,16Z,19Z)/18:3(6Z,9Z,12Z)); PA(22:5(7Z,10Z,13Z,16Z,19Z)/18:3(9,11,15)-OH(13)); PA(22:5(7Z,10Z,13Z,16Z,19Z)/18:3(9Z,12Z,15Z)); PA(22:5(7Z,10Z,13Z,16Z,19Z)/18:4(6Z,9Z,12Z,15Z)); PA(22:5(7Z,10Z,13Z,16Z,19Z)/20:0); PA(22:5(7Z,10Z,13Z,16Z,19Z)/20:1(11Z)); PA(22:5(7Z,10Z,13Z,16Z,19Z)/20:2(11Z,14Z)); PA(22:5(7Z,10Z,13Z,16Z,19Z)/20:3(5Z,11Z,14Z)-O(8,9)); PA(22:5(7Z,10Z,13Z,16Z,19Z)/20:3(5Z,8Z,11Z)); PA(22:5(7Z,10Z,13Z,16Z,19Z)/20:3(5Z,8Z,11Z)-O(14R,15S)); PA(22:5(7Z,10Z,13Z,16Z,19Z)/20:3(5Z,8Z,14Z)-O(11S,12R)); PA(22:5(7Z,10Z,13Z,16Z,19Z)/20:3(6,8,11)-OH(5)); PA(22:5(7Z,10Z,13Z,16Z,19Z)/20:3(8Z,11Z,14Z)); PA(22:5(7Z,10Z,13Z,16Z,19Z)/20:3(8Z,11Z,14Z)-2OH(5,6)); PA(22:5(7Z,10Z,13Z,16Z,19Z)/20:3(8Z,11Z,14Z)-O(5,6)); PA(22:5(7Z,10Z,13Z,16Z,19Z)/20:4(5E,8Z,12Z,14Z)-OH(11R)); PA(22:5(7Z,10Z,13Z,16Z,19Z)/20:4(5Z,7E,11Z,14Z)-OH(9)); PA(22:5(7Z,10Z,13Z,16Z,19Z)/20:4(5Z,8Z,10E,14Z)-OH(12S)); PA(22:5(7Z,10Z,13Z,16Z,19Z)/20:4(5Z,8Z,11Z,13E)+=O(15)); PA(22:5(7Z,10Z,13Z,16Z,19Z)/20:4(5Z,8Z,11Z,13E)-OH(15S)); PA(22:5(7Z,10Z,13Z,16Z,19Z)/20:4(5Z,8Z,11Z,14Z)); PA(22:5(7Z,10Z,13Z,16Z,19Z)/20:4(5Z,8Z,11Z,14Z)-OH(16R)); PA(22:5(7Z,10Z,13Z,16Z,19Z)/20:4(5Z,8Z,11Z,14Z)-OH(17)); PA(22:5(7Z,10Z,13Z,16Z,19Z)/20:4(5Z,8Z,11Z,14Z)-OH(18R)); PA(22:5(7Z,10Z,13Z,16Z,19Z)/20:4(5Z,8Z,11Z,14Z)-OH(19S)); PA(22:5(7Z,10Z,13Z,16Z,19Z)/20:4(5Z,8Z,11Z,14Z)-OH(20)); PA(22:5(7Z,10Z,13Z,16Z,19Z)/20:4(6E,8Z,11Z,13E)-2OH(5S,15S)); PA(22:5(7Z,10Z,13Z,16Z,19Z)/20:4(6E,8Z,11Z,14Z)+=O(5)); PA(22:5(7Z,10Z,13Z,16Z,19Z)/20:4(6E,8Z,11Z,14Z)-OH(5S)); PA(22:5(7Z,10Z,13Z,16Z,19Z)/20:4(6Z,8E,10E,14Z)-2OH(5S,12R)); PA(22:5(7Z,10Z,13Z,16Z,19Z)/20:4(7E,9E,11Z,13E)-3OH(5S,6R,15S)); PA(22:5(7Z,10Z,13Z,16Z,19Z)/20:4(8Z,11Z,14Z,17Z)); PA(22:5(7Z,10Z,13Z,16Z,19Z)/20:4(8Z,11Z,14Z,17Z)-2OH(5S,6R)); PA(22:5(7Z,10Z,13Z,16Z,19Z)/20:5(5Z,8Z,10E,14Z,17Z)-OH(12)); PA(22:5(7Z,10Z,13Z,16Z,19Z)/20:5(5Z,8Z,11Z,14Z,16E)-OH(18)); PA(22:5(7Z,10Z,13Z,16Z,19Z)/20:5(5Z,8Z,11Z,14Z,16E)-OH(18R)); PA(22:5(7Z,10Z,13Z,16Z,19Z)/20:5(5Z,8Z,11Z,14Z,17Z)); PA(22:5(7Z,10Z,13Z,16Z,19Z)/20:5(6E,8Z,11Z,14Z,17Z)-OH(5)); PA(22:5(7Z,10Z,13Z,16Z,19Z)/20:5(7Z,9Z,11E,13E,17Z)-3OH(5,6,15)); PA(22:5(7Z,10Z,13Z,16Z,19Z)/22:0); PA(22:5(7Z,10Z,13Z,16Z,19Z)/22:1(13Z)); PA(22:5(7Z,10Z,13Z,16Z,19Z)/22:2(13Z,16Z)); PA(22:5(7Z,10Z,13Z,16Z,19Z)/22:4(7Z,10Z,13Z,16Z)); PA(22:5(7Z,10Z,13Z,16Z,19Z)/22:5(4Z,7Z,10Z,13Z,16Z)); PA(22:5(7Z,10Z,13Z,16Z,19Z)/22:5(4Z,7Z,10Z,13Z,19Z)-O(16,17)); PA(22:5(7Z,10Z,13Z,16Z,19Z)/22:5(7Z,10Z,13Z,16Z,19Z)); PA(22:5(7Z,10Z,13Z,16Z,19Z)/22:6(4Z,7Z,10Z,12E,16Z,19Z)-OH(14)); PA(22:5(7Z,10Z,13Z,16Z,19Z)/22:6(4Z,7Z,10Z,13E,15E,19Z)-OH(17)); PA(22:5(7Z,10Z,13Z,16Z,19Z)/22:6(4Z,7Z,10Z,13Z,16Z,19Z)); PA(22:5(7Z,10Z,13Z,16Z,19Z)/22:6(4Z,7Z,11E,13Z,15E,19Z)-2OH(10S,17)); PA(22:5(7Z,10Z,13Z,16Z,19Z)/22:6(4Z,8Z,10Z,13Z,16Z,19Z)-OH(7)); PA(22:5(7Z,10Z,13Z,16Z,19Z)/22:6(5Z,7Z,10Z,13Z,16Z,19Z)-OH(4)); PA(22:5(7Z,10Z,13Z,16Z,19Z)/22:6(5Z,8E,10Z,13Z,15E,19Z)-2OH(7S, 17S)); PA(22:5(7Z,10Z,13Z,16Z,19Z)/24:0); PA(22:5(7Z,10Z,13Z,16Z,19Z)/24:1(15Z)); PA(22:5(7Z,10Z,13Z,16Z,19Z)/5-iso PGF2VI); PA(22:5(7Z,10Z,13Z,16Z,19Z)/6 keto-PGF1alpha); PA(22:5(7Z,10Z,13Z,16Z,19Z)/LTE4); PA(22:5(7Z,10Z,13Z,16Z,19Z)/PGD1); PA(22:5(7Z,10Z,13Z,16Z,19Z)/PGD2); PA(22:5(7Z,10Z,13Z,16Z,19Z)/PGE1); PA(22:5(7Z,10Z,13Z,16Z,19Z)/PGE2); PA(22:5(7Z,10Z,13Z,16Z,19Z)/PGF1alpha); PA(22:5(7Z,10Z,13Z,16Z,19Z)/PGF2alpha); PA(22:5(7Z,10Z,13Z,16Z,19Z)/PGJ2); PA(22:5(7Z,10Z,13Z,16Z,19Z)/TXB2); PA(22:6(4Z,7Z,10Z,12E,16Z,19Z)-OH(14)/10:0); PA(22:6(4Z,7Z,10Z,12E,16Z,19Z)-OH(14)/12:0); PA(22:6(4Z,7Z,10Z,12E,16Z,19Z)-OH(14)/13:0); PA(22:6(4Z,7Z,10Z,12E,16Z,19Z)-OH(14)/14:0); PA(22:6(4Z,7Z,10Z,12E,16Z,19Z)-OH(14)/14:1(9Z)); PA(22:6(4Z,7Z,10Z,12E,16Z,19Z)-OH(14)/15:0); PA(22:6(4Z,7Z,10Z,12E,16Z,19Z)-OH(14)/16:0); PA(22:6(4Z,7Z,10Z,12E,16Z,19Z)-OH(14)/16:1(9Z)); PA(22:6(4Z,7Z,10Z,12E,16Z,19Z)-OH(14)/17:0); PA(22:6(4Z,7Z,10Z,12E,16Z,19Z)-OH(14)/18:0); PA(22:6(4Z,7Z,10Z,12E,16Z,19Z)-OH(14)/18:1(11Z)); PA(22:6(4Z,7Z,10Z,12E,16Z,19Z)-OH(14)/18:1(9Z)); PA(22:6(4Z,7Z,10Z,12E,16Z,19Z)-OH(14)/18:2(9Z,11Z)); PA(22:6(4Z,7Z,10Z,12E,16Z,19Z)-OH(14)/18:2(9Z,12Z)); PA(22:6(4Z,7Z,10Z,12E,16Z,19Z)-OH(14)/18:3(6Z,9Z,12Z)); PA(22:6(4Z,7Z,10Z,12E,16Z,19Z)-OH(14)/18:3(9Z,12Z,15Z)); PA(22:6(4Z,7Z,10Z,12E,16Z,19Z)-OH(14)/18:4(6Z,9Z,12Z,15Z)); PA(22:6(4Z,7Z,10Z,12E,16Z,19Z)-OH(14)/19:0); PA(22:6(4Z,7Z,10Z,12E,16Z,19Z)-OH(14)/19:2(10Z,13Z)); PA(22:6(4Z,7Z,10Z,12E,16Z,19Z)-OH(14)/20:0); PA(22:6(4Z,7Z,10Z,12E,16Z,19Z)-OH(14)/20:1(11Z)); PA(22:6(4Z,7Z,10Z,12E,16Z,19Z)-OH(14)/20:3(5Z,8Z,11Z)); PA(22:6(4Z,7Z,10Z,12E,16Z,19Z)-OH(14)/20:3(8Z,11Z,14Z)); PA(22:6(4Z,7Z,10Z,12E,16Z,19Z)-OH(14)/20:4(5Z,8Z,11Z,14Z)); PA(22:6(4Z,7Z,10Z,12E,16Z,19Z)-OH(14)/20:4(8Z,11Z,14Z,17Z)); PA(22:6(4Z,7Z,10Z,12E,16Z,19Z)-OH(14)/20:5(5Z,8Z,11Z,14Z,17Z)); PA(22:6(4Z,7Z,10Z,12E,16Z,19Z)-OH(14)/21:0); PA(22:6(4Z,7Z,10Z,12E,16Z,19Z)-OH(14)/22:0); PA(22:6(4Z,7Z,10Z,12E,16Z,19Z)-OH(14)/22:1(13Z)); PA(22:6(4Z,7Z,10Z,12E,16Z,19Z)-OH(14)/22:2(13Z,16Z)); PA(22:6(4Z,7Z,10Z,12E,16Z,19Z)-OH(14)/22:4(7Z,10Z,13Z,16Z)); PA(22:6(4Z,7Z,10Z,12E,16Z,19Z)-OH(14)/22:5(4Z,7Z,10Z,13Z,16Z)); PA(22:6(4Z,7Z,10Z,12E,16Z,19Z)-OH(14)/22:5(7Z,10Z,13Z,16Z,19Z)); PA(22:6(4Z,7Z,10Z,12E,16Z,19Z)-OH(14)/22:6(4Z,7Z,10Z,13Z,16Z,19Z)); PA(22:6(4Z,7Z,10Z,12E,16Z,19Z)-OH(14)/24:0); PA(22:6(4Z,7Z,10Z,12E,16Z,19Z)-OH(14)/24:1(15Z)); PA(22:6(4Z,7Z,10Z,12E,16Z,19Z)-OH(14)/2:0); PA(22:6(4Z,7Z,10Z,12E,16Z,19Z)-OH(14)/8:0); PA(22:6(4Z,7Z,10Z,12E,16Z,19Z)-OH(14)/a-13:0); PA(22:6(4Z,7Z,10Z,12E,16Z,19Z)-OH(14)/a-15:0); PA(22:6(4Z,7Z,10Z,12E,16Z,19Z)-OH(14)/a-17:0); PA(22:6(4Z,7Z,10Z,12E,16Z,19Z)-OH(14)/a-21:0); PA(22:6(4Z,7Z,10Z,12E,16Z,19Z)-OH(14)/a-25:0); PA(22:6(4Z,7Z,10Z,12E,16Z,19Z)-OH(14)/i-12:0); PA(22:6(4Z,7Z,10Z,12E,16Z,19Z)-OH(14)/i-13:0); PA(22:6(4Z,7Z,10Z,12E,16Z,19Z)-OH(14)/i-14:0); PA(22:6(4Z,7Z,10Z,12E,16Z,19Z)-OH(14)/i-15:0); PA(22:6(4Z,7Z,10Z,12E,16Z,19Z)-OH(14)/i-16:0); PA(22:6(4Z,7Z,10Z,12E,16Z,19Z)-OH(14)/i-17:0); PA(22:6(4Z,7Z,10Z,12E,16Z,19Z)-OH(14)/i-18:0); PA(22:6(4Z,7Z,10Z,12E,16Z,19Z)-OH(14)/i-19:0); PA(22:6(4Z,7Z,10Z,12E,16Z,19Z)-OH(14)/i-20:0); PA(22:6(4Z,7Z,10Z,12E,16Z,19Z)-OH(14)/i-21:0); PA(22:6(4Z,7Z,10Z,12E,16Z,19Z)-OH(14)/i-22:0); PA(22:6(4Z,7Z,10Z,12E,16Z,19Z)-OH(14)/i-24:0); PA(22:6(4Z,7Z,10Z,12E,16Z,19Z)-OH(14)/P-16:0); PA(22:6(4Z,7Z,10Z,13E,15E,19Z)-OH(17)/10:0); PA(22:6(4Z,7Z,10Z,13E,15E,19Z)-OH(17)/12:0); PA(22:6(4Z,7Z,10Z,13E,15E,19Z)-OH(17)/13:0); PA(22:6(4Z,7Z,10Z,13E,15E,19Z)-OH(17)/14:0); PA(22:6(4Z,7Z,10Z,13E,15E,19Z)-OH(17)/14:1(9Z)); PA(22:6(4Z,7Z,10Z,13E,15E,19Z)-OH(17)/15:0); PA(22:6(4Z,7Z,10Z,13E,15E,19Z)-OH(17)/16:0); PA(22:6(4Z,7Z,10Z,13E,15E,19Z)-OH(17)/16:1(9Z)); PA(22:6(4Z,7Z,10Z,13E,15E,19Z)-OH(17)/17:0); PA(22:6(4Z,7Z,10Z,13E,15E,19Z)-OH(17)/18:0); PA(22:6(4Z,7Z,10Z,13E,15E,19Z)-OH(17)/18:1(11Z)); PA(22:6(4Z,7Z,10Z,13E,15E,19Z)-OH(17)/18:1(9Z)); PA(22:6(4Z,7Z,10Z,13E,15E,19Z)-OH(17)/18:2(9Z,11Z)); PA(22:6(4Z,7Z,10Z,13E,15E,19Z)-OH(17)/18:2(9Z,12Z)); PA(22:6(4Z,7Z,10Z,13E,15E,19Z)-OH(17)/18:3(6Z,9Z,12Z)); PA(22:6(4Z,7Z,10Z,13E,15E,19Z)-OH(17)/18:3(9Z,12Z,15Z)); PA(22:6(4Z,7Z,10Z,13E,15E,19Z)-OH(17)/18:4(6Z,9Z,12Z,15Z)); PA(22:6(4Z,7Z,10Z,13E,15E,19Z)-OH(17)/19:0); PA(22:6(4Z,7Z,10Z,13E,15E,19Z)-OH(17)/19:2(10Z,13Z)); PA(22:6(4Z,7Z,10Z,13E,15E,19Z)-OH(17)/20:0); PA(22:6(4Z,7Z,10Z,13E,15E,19Z)-OH(17)/20:1(11Z)); PA(22:6(4Z,7Z,10Z,13E,15E,19Z)-OH(17)/20:2(11Z,14Z)); PA(22:6(4Z,7Z,10Z,13E,15E,19Z)-OH(17)/20:3(5Z,8Z,11Z)); PA(22:6(4Z,7Z,10Z,13E,15E,19Z)-OH(17)/20:3(8Z,11Z,14Z)); PA(22:6(4Z,7Z,10Z,13E,15E,19Z)-OH(17)/20:4(5Z,8Z,11Z,14Z)); PA(22:6(4Z,7Z,10Z,13E,15E,19Z)-OH(17)/20:4(8Z,11Z,14Z,17Z)); PA(22:6(4Z,7Z,10Z,13E,15E,19Z)-OH(17)/20:5(5Z,8Z,11Z,14Z,17Z)); PA(22:6(4Z,7Z,10Z,13E,15E,19Z)-OH(17)/21:0); PA(22:6(4Z,7Z,10Z,13E,15E,19Z)-OH(17)/22:0); PA(22:6(4Z,7Z,10Z,13E,15E,19Z)-OH(17)/22:1(13Z)); PA(22:6(4Z,7Z,10Z,13E,15E,19Z)-OH(17)/22:2(13Z,16Z)); PA(22:6(4Z,7Z,10Z,13E,15E,19Z)-OH(17)/22:4(7Z,10Z,13Z,16Z)); PA(22:6(4Z,7Z,10Z,13E,15E,19Z)-OH(17)/22:5(4Z,7Z,10Z,13Z,16Z)); PA(22:6(4Z,7Z,10Z,13E,15E,19Z)-OH(17)/22:5(7Z,10Z,13Z,16Z,19Z)); PA(22:6(4Z,7Z,10Z,13E,15E,19Z)-OH(17)/22:6(4Z,7Z,10Z,13Z,16Z,19Z)); PA(22:6(4Z,7Z,10Z,13E,15E,19Z)-OH(17)/24:0); PA(22:6(4Z,7Z,10Z,13E,15E,19Z)-OH(17)/24:1(15Z)); PA(22:6(4Z,7Z,10Z,13E,15E,19Z)-OH(17)/2:0); PA(22:6(4Z,7Z,10Z,13E,15E,19Z)-OH(17)/8:0); PA(22:6(4Z,7Z,10Z,13E,15E,19Z)-OH(17)/a-13:0); PA(22:6(4Z,7Z,10Z,13E,15E,19Z)-OH(17)/a-15:0); PA(22:6(4Z,7Z,10Z,13E,15E,19Z)-OH(17)/a-17:0); PA(22:6(4Z,7Z,10Z,13E,15E,19Z)-OH(17)/a-21:0); PA(22:6(4Z,7Z,10Z,13E,15E,19Z)-OH(17)/a-25:0); PA(22:6(4Z,7Z,10Z,13E,15E,19Z)-OH(17)/i-12:0); PA(22:6(4Z,7Z,10Z,13E,15E,19Z)-OH(17)/i-13:0); PA(22:6(4Z,7Z,10Z,13E,15E,19Z)-OH(17)/i-14:0); PA(22:6(4Z,7Z,10Z,13E,15E,19Z)-OH(17)/i-15:0); PA(22:6(4Z,7Z,10Z,13E,15E,19Z)-OH(17)/i-16:0); PA(22:6(4Z,7Z,10Z,13E,15E,19Z)-OH(17)/i-17:0); PA(22:6(4Z,7Z,10Z,13E,15E,19Z)-OH(17)/i-18:0); PA(22:6(4Z,7Z,10Z,13E,15E,19Z)-OH(17)/i-19:0); PA(22:6(4Z,7Z,10Z,13E,15E,19Z)-OH(17)/i-20:0); PA(22:6(4Z,7Z,10Z,13E,15E,19Z)-OH(17)/i-21:0); PA(22:6(4Z,7Z,10Z,13E,15E,19Z)-OH(17)/i-22:0); PA(22:6(4Z,7Z,10Z,13E,15E,19Z)-OH(17)/i-24:0); PA(22:6(4Z,7Z,10Z,13E,15E,19Z)-OH(17)/P-16:0); PA(22:6(4Z,7Z,10Z,13Z,16Z,19Z)/14:0); PA(22:6(4Z,7Z,10Z,13Z,16Z,19Z)/14:1(9Z)); PA(22:6(4Z,7Z,10Z,13Z,16Z,19Z)/15:0); PA(22:6(4Z,7Z,10Z,13Z,16Z,19Z)/16:0); PA(22:6(4Z,7Z,10Z,13Z,16Z,19Z)/16:1(9Z)); PA(22:6(4Z,7Z,10Z,13Z,16Z,19Z)/18:0); PA(22:6(4Z,7Z,10Z,13Z,16Z,19Z)/18:1(11Z)); PA(22:6(4Z,7Z,10Z,13Z,16Z,19Z)/18:1(12Z)-2OH(9,10)); PA(22:6(4Z,7Z,10Z,13Z,16Z,19Z)/18:1(12Z)-O(9S,10R)); PA(22:6(4Z,7Z,10Z,13Z,16Z,19Z)/18:1(9Z)); PA(22:6(4Z,7Z,10Z,13Z,16Z,19Z)/18:1(9Z)-O(12,13)); PA(22:6(4Z,7Z,10Z,13Z,16Z,19Z)/18:2(10E,12Z)+=O(9)); PA(22:6(4Z,7Z,10Z,13Z,16Z,19Z)/18:2(9Z,11E)+=O(13)); PA(22:6(4Z,7Z,10Z,13Z,16Z,19Z)/18:2(9Z,12Z)); PA(22:6(4Z,7Z,10Z,13Z,16Z,19Z)/18:3(10,12,15)-OH(9)); PA(22:6(4Z,7Z,10Z,13Z,16Z,19Z)/18:3(6Z,9Z,12Z)); PA(22:6(4Z,7Z,10Z,13Z,16Z,19Z)/18:3(9,11,15)-OH(13)); PA(22:6(4Z,7Z,10Z,13Z,16Z,19Z)/18:3(9Z,12Z,15Z)); PA(22:6(4Z,7Z,10Z,13Z,16Z,19Z)/18:4(6Z,9Z,12Z,15Z)); PA(22:6(4Z,7Z,10Z,13Z,16Z,19Z)/20:0); PA(22:6(4Z,7Z,10Z,13Z,16Z,19Z)/20:1(11Z)); PA(22:6(4Z,7Z,10Z,13Z,16Z,19Z)/20:2(11Z,14Z)); PA(22:6(4Z,7Z,10Z,13Z,16Z,19Z)/20:3(5Z,11Z,14Z)-O(8,9)); PA(22:6(4Z,7Z,10Z,13Z,16Z,19Z)/20:3(5Z,8Z,11Z)); PA(22:6(4Z,7Z,10Z,13Z,16Z,19Z)/20:3(5Z,8Z,11Z)-O(14R,15S)); PA(22:6(4Z,7Z,10Z,13Z,16Z,19Z)/20:3(5Z,8Z,14Z)-O(11S,12R)); PA(22:6(4Z,7Z,10Z,13Z,16Z,19Z)/20:3(6,8,11)-OH(5)); PA(22:6(4Z,7Z,10Z,13Z,16Z,19Z)/20:3(8Z,11Z,14Z)); PA(22:6(4Z,7Z,10Z,13Z,16Z,19Z)/20:3(8Z,11Z,14Z)-2OH(5,6)); PA(22:6(4Z,7Z,10Z,13Z,16Z,19Z)/20:3(8Z,11Z,14Z)-O(5,6)); PA(22:6(4Z,7Z,10Z,13Z,16Z,19Z)/20:4(5E,8Z,12Z,14Z)-OH(11R)); PA(22:6(4Z,7Z,10Z,13Z,16Z,19Z)/20:4(5Z,7E,11Z,14Z)-OH(9)); PA(22:6(4Z,7Z,10Z,13Z,16Z,19Z)/20:4(5Z,8Z,10E,14Z)-OH(12S)); PA(22:6(4Z,7Z,10Z,13Z,16Z,19Z)/20:4(5Z,8Z,11Z,13E)+=O(15)); PA(22:6(4Z,7Z,10Z,13Z,16Z,19Z)/20:4(5Z,8Z,11Z,13E)-OH(15S)); PA(22:6(4Z,7Z,10Z,13Z,16Z,19Z)/20:4(5Z,8Z,11Z,14Z)); PA(22:6(4Z,7Z,10Z,13Z,16Z,19Z)/20:4(5Z,8Z,11Z,14Z)-OH(16R)); PA(22:6(4Z,7Z,10Z,13Z,16Z,19Z)/20:4(5Z,8Z,11Z,14Z)-OH(17)); PA(22:6(4Z,7Z,10Z,13Z,16Z,19Z)/20:4(5Z,8Z,11Z,14Z)-OH(18R)); PA(22:6(4Z,7Z,10Z,13Z,16Z,19Z)/20:4(5Z,8Z,11Z,14Z)-OH(19S)); PA(22:6(4Z,7Z,10Z,13Z,16Z,19Z)/20:4(5Z,8Z,11Z,14Z)-OH(20)); PA(22:6(4Z,7Z,10Z,13Z,16Z,19Z)/20:4(6E,8Z,11Z,13E)-2OH(5S,15S)); PA(22:6(4Z,7Z,10Z,13Z,16Z,19Z)/20:4(6E,8Z,11Z,14Z)+=O(5)); PA(22:6(4Z,7Z,10Z,13Z,16Z,19Z)/20:4(6E,8Z,11Z,14Z)-OH(5S)); PA(22:6(4Z,7Z,10Z,13Z,16Z,19Z)/20:4(6Z,8E,10E,14Z)-2OH(5S,12R)); PA(22:6(4Z,7Z,10Z,13Z,16Z,19Z)/20:4(7E,9E,11Z,13E)-3OH(5S,6R,15S)); PA(22:6(4Z,7Z,10Z,13Z,16Z,19Z)/20:4(8Z,11Z,14Z,17Z)); PA(22:6(4Z,7Z,10Z,13Z,16Z,19Z)/20:4(8Z,11Z,14Z,17Z)-2OH(5S,6R)); PA(22:6(4Z,7Z,10Z,13Z,16Z,19Z)/20:5(5Z,8Z,10E,14Z,17Z)-OH(12)); PA(22:6(4Z,7Z,10Z,13Z,16Z,19Z)/20:5(5Z,8Z,11Z,14Z,16E)-OH(18)); PA(22:6(4Z,7Z,10Z,13Z,16Z,19Z)/20:5(5Z,8Z,11Z,14Z,16E)-OH(18R)); PA(22:6(4Z,7Z,10Z,13Z,16Z,19Z)/20:5(5Z,8Z,11Z,14Z,17Z)); PA(22:6(4Z,7Z,10Z,13Z,16Z,19Z)/20:5(6E,8Z,11Z,14Z,17Z)-OH(5)); PA(22:6(4Z,7Z,10Z,13Z,16Z,19Z)/20:5(7Z,9Z,11E,13E,17Z)-3OH(5,6,15)); PA(22:6(4Z,7Z,10Z,13Z,16Z,19Z)/22:0); PA(22:6(4Z,7Z,10Z,13Z,16Z,19Z)/22:1(13Z)); PA(22:6(4Z,7Z,10Z,13Z,16Z,19Z)/22:2(13Z,16Z)); PA(22:6(4Z,7Z,10Z,13Z,16Z,19Z)/22:4(7Z,10Z,13Z,16Z)); PA(22:6(4Z,7Z,10Z,13Z,16Z,19Z)/22:5(4Z,7Z,10Z,13Z,16Z)); PA(22:6(4Z,7Z,10Z,13Z,16Z,19Z)/22:5(4Z,7Z,10Z,13Z,19Z)-O(16,17)); PA(22:6(4Z,7Z,10Z,13Z,16Z,19Z)/22:5(7Z,10Z,13Z,16Z,19Z)); PA(22:6(4Z,7Z,10Z,13Z,16Z,19Z)/22:6(4Z,7Z,10Z,12E,16Z,19Z)-OH(14)); PA(22:6(4Z,7Z,10Z,13Z,16Z,19Z)/22:6(4Z,7Z,10Z,13E,15E,19Z)-OH(17)); PA(22:6(4Z,7Z,10Z,13Z,16Z,19Z)/22:6(4Z,7Z,10Z,13Z,16Z,19Z)); PA(22:6(4Z,7Z,10Z,13Z,16Z,19Z)/22:6(4Z,7Z,11E,13Z,15E,19Z)-2OH(10S,17)); PA(22:6(4Z,7Z,10Z,13Z,16Z,19Z)/22:6(4Z,8Z,10Z,13Z,16Z,19Z)-OH(7))

Protein: Phospholipase D2 (gene PLD2, UniProt O14939, HMDBP00080, locus 17p13.1); also called Choline phosphatase 2, PLD 2, PLD1C, Phosphatidylcholine-hydrolyzing phospholipase D2, hPLD2 (part 19 of 22)